One subsystem of Lactobacillus plantarum strain Lp1612 (Tjmoutinho/Lactobacillus), a genome-scale metabolic model of Lactiplantibacillus plantarum: 46 reactions and 43 genes.
The model file names no subsystems; reactions are grouped by the subsystem or pathway that their identifiers have in BiGG, VMH, KEGG or MetaCyc, so a group may be only a fragment of its pathway.

reaction | equation | compartment | EC | gene rule | PMID
ATP phosphohydrolase (protein-secreting) | H2O + ATP → ADP + Phosphate + H+ | cytosol | 3.6.1.15, 3.6.1.3, 3.6.1.5 | 1590_._181_._peg_._1863 or 1590_._181_._peg_._93 | -
ATP:adenylylsulfate 3'-phosphotransferase | ATP + APS ⇌ ADP + 3-phosphoadenylylsulfate + H+ | cytosol | 2.7.1.25 | 1590_._181_._peg_._1736 | -
guanosine-3',5'-bis(diphosphate) 3'-diphosphohydrolase | H2O + Guanosine 3',5'-bis(diphosphate) → PPi + GDP | cytosol | 3.1.7.2 | 1590_._181_._peg_._1210 | -
ATP:AMP phosphotransferase | ATP + AMP + H+ ⇌ 2 ADP | cytosol | 2.7.4.3 | 1590_._181_._peg_._1995 | -
2'-Deoxyguanosine 5'-triphosphate:oxydized-thioredoxin 2'-oxidoreductase | GTP + trdrd → H2O + dGTP + trdox | cytosol | 1.17.4.2 | 1590_._181_._peg_._3068 | -
ATP:dGDP phosphotransferase | ATP + dGDP ⇌ ADP + dGTP | cytosol | 2.7.4.6 | 1590_._181_._peg_._266 | -
ATP:deoxyguanosine 5'-phosphotransferase | ATP + Deoxyguanosine ⇌ ADP + H+ + dGMP | cytosol | 2.7.1.113 | ((1590_._181_._peg_._1769 or 1590_._181_._peg_._1961) and (1590_._181_._peg_._1769 or 1590_._181_._peg_._1961)) or (1590_._181_._peg_._1769 or 1590_._181_._peg_._1961) | -
ATP:(d)GMP phosphotransferase | ATP + H+ + dGMP ⇌ ADP + dGDP | cytosol | 2.7.4.12, 2.7.4.8 | 1590_._181_._peg_._1556 or 1590_._181_._peg_._1556 | -
Adenosine ribohydrolase | H2O + Adenosine ⇌ D-Ribose + Adenine | cytosol | 3.2.2.1, 3.2.2.7, 3.2.2.8 | 1590_._181_._peg_._2187 | -
Xanthosine ribohydrolase | H2O + Xanthosine ⇌ D-Ribose + XAN | cytosol | 3.2.2.1, 3.2.2.8 | 1590_._181_._peg_._2187 | -
Inosine ribohydrolase | H2O + Inosine ⇌ D-Ribose + HYXN | cytosol | 3.2.2.1, 3.2.2.2, 3.2.2.8 | 1590_._181_._peg_._2187 | -
Guanosine ribohydrolase | H2O + Guanosine ⇌ D-Ribose + Guanine | cytosol | 3.2.2.1, 3.2.2.8 | 1590_._181_._peg_._2187 | -
GMP:diphosphate 5-phospho-alpha-D-ribosyltransferase | PRPP + Guanine → PPi + H+ + GMP | cytosol | 2.4.2.22, 2.4.2.7, 2.4.2.8 | 1590_._181_._peg_._6 | -
inosine-5'-phosphate:NADP+ oxidoreductase (aminating) | NADPH + 2 H+ + GMP → NADP + NH3 + IMP | cytosol | 1.6.6.8, 1.7.1.7 | 1590_._181_._peg_._2802 | -
IMP:L-aspartate ligase (GDP-forming) | GTP + L-Aspartate + IMP → Phosphate + GDP + 2 H+ + Adenylosuccinate | cytosol | 6.3.4.4 | 1590_._181_._peg_._2801 | -
N6-(1,2-dicarboxyethyl)AMP AMP-lyase (fumarate-forming) | Adenylosuccinate ⇌ AMP + Fumarate | cytosol | 4.3.2.2 | 1590_._181_._peg_._2800 or 1590_._181_._peg_._2800 | -
1-(5'-Phosphoribosyl)-5-amino-4-(N-succinocarboxamide)-imidazole AMP-lyase | SAICAR ⇌ H+ + Fumarate + AICAR | cytosol | 4.3.2.2 | 1590_._181_._peg_._2800 or 1590_._181_._peg_._2800 | -
10-Formyltetrahydrofolate:5'-phosphoribosyl-5-amino-4-imidazolecarboxamide formyltransferase | 10-Formyltetrahydrofolate + AICAR ⇌ Tetrahydrofolate + FAICAR | cytosol | 2.1.2.3 | 1590_._181_._peg_._2286 and 1590_._181_._peg_._2286 | -
10-Formyltetrahydrofolate:5'-phosphoribosylglycinamide formyltransferase | 10-Formyltetrahydrofolate + GAR ⇌ H+ + Tetrahydrofolate + N-Formyl-GAR | cytosol | 2.1.2.2 | 1590_._181_._peg_._2287 or 1590_._181_._peg_._2287 | -
5'-Phosphoribosylformylglycinamide:L-glutamine amido-ligase (ADP-forming) | H2O + ATP + L-Glutamine + N-Formyl-GAR → ADP + Phosphate + L-Glutamate + H+ + 5'-Phosphoribosylformylglycinamidine | cytosol | 6.3.5.3 | 1590_._181_._peg_._2290 and 1590_._181_._peg_._2291 and 1590_._181_._peg_._2292 | -
2-(Formamido)-N1-(5-phosphoribosyl)acetamidine cyclo-ligase (ADP-forming) | ATP + 5'-Phosphoribosylformylglycinamidine ⇌ ADP + Phosphate + H+ + AIR | cytosol | 6.3.3.1 | 1590_._181_._peg_._2288 or 1590_._181_._peg_._2288 | -
IMP 1,2-hydrolase (decyclizing) | H2O + IMP ⇌ FAICAR | cytosol | 2.1.2.3, 3.5.4.10 | 1590_._181_._peg_._2286 and 1590_._181_._peg_._2286 | -
IMP:NAD+ oxidoreductase | H2O + NAD + IMP ⇌ NADH + H+ + XMP | cytosol | 1.1.1.205 | 1590_._181_._peg_._2735 | -
ATP:GMP phosphotransferase | ATP + H+ + GMP ⇌ ADP + GDP | cytosol | 2.7.4.8 | 1590_._181_._peg_._1556 or 1590_._181_._peg_._1556 | -
IMP:diphosphate phospho-D-ribosyltransferase | PRPP + HYXN → PPi + H+ + IMP | cytosol | 2.4.2.8 | 1590_._181_._peg_._6 | -
XMP:pyrophosphate phosphoribosyltransferase | PRPP + XAN → PPi + H+ + XMP | cytosol | 2.4.2.22, 2.4.2.8 | 1590_._181_._peg_._6 or 1590_._181_._peg_._940 | -
Adenine aminohydrolase | H2O + H+ + Adenine → NH3 + HYXN | cytosol | 3.5.4.2 | 1590_._181_._peg_._649 | -
AMP:diphosphate phospho-D-ribosyltransferase | PRPP + Adenine → PPi + AMP + H+ | cytosol | 2.4.2.7, 2.4.2.8 | 1590_._181_._peg_._1802 or 1590_._181_._peg_._2489 | -
5-phosphoribosylamine:diphosphate phospho-alpha-D-ribosyltransferase (glutamate-amidating) | H2O + L-Glutamine + PRPP → PPi + L-Glutamate + H+ + 5-Phosphoribosylamine | cytosol | 2.4.2.14 | 1590_._181_._peg_._2289 or 1590_._181_._peg_._1519 | -
5-Phospho-D-ribosylamine:glycine ligase (ADP-forming) | ATP + Glycine + 5-Phosphoribosylamine → ADP + Phosphate + H+ + GAR | cytosol | 6.3.4.13 | 1590_._181_._peg_._2285 | -
ATP:GDP phosphotransferase | ATP + GDP ⇌ ADP + GTP | cytosol | 2.7.4.6 | 1590_._181_._peg_._266 | -
1-(5-Phosphoribosyl)-5-amino-4-carboxyimidazole:L-aspartate ligase (ADP-forming) | ATP + L-Aspartate + 5'-Phosphoribosyl-4-carboxy-5-aminoimidazole → ADP + Phosphate + H+ + SAICAR | cytosol | 6.3.2.6 | 1590_._181_._peg_._2293 or 1590_._181_._peg_._2288 | -
ATP:IDP phosphotransferase | ATP + IDP ⇌ ADP + ITP | cytosol | 2.7.4.6 | 1590_._181_._peg_._266 | -
ADPribose ribophosphohydrolase | H2O + ADPribose → AMP + 2 H+ + ribose-5-phosphate | cytosol | 3.6.1.-, 3.6.1.13, 3.6.1.21 | 1590_._181_._peg_._2407 | -
ATP:deoxyadenosine 5'-phosphotransferase | ATP + Deoxyadenosine ⇌ ADP + H+ + dAMP | cytosol | 2.7.1.76 | (1590_._181_._peg_._1769 or 1590_._181_._peg_._1961) and (1590_._181_._peg_._1769 or 1590_._181_._peg_._1961) | -
ATP:dAMP phosphotransferase | ATP + H+ + dAMP ⇌ ADP + dADP | cytosol | 2.7.4.11, 2.7.4.3 | 1590_._181_._peg_._1995 | -
ATP:dADP phosphotransferase | ATP + dADP ⇌ ADP + dATP | cytosol | 2.7.4.6 | 1590_._181_._peg_._266 | -
2'-Deoxyadenosine 5'-diphosphate:oxidized-thioredoxin 2'-oxidoreductase | ADP + trdrd → H2O + dADP + trdox | cytosol | 1.17.4.1 | (1590_._181_._peg_._2249 or 1590_._181_._peg_._990) and (1590_._181_._peg_._2639 or 1590_._181_._peg_._989) and (1590_._181_._peg_._2640 or 1590_._181_._peg_._987 or 1590_._181_._peg_._988) | -
ATP:GTP 3'-diphosphotransferase | ATP + GTP ⇌ AMP + 2 H+ + Guanosine 5'-triphosphate,3'-diphosphate | cytosol | 2.7.6.5 | 1590_._181_._peg_._1210 or (1590_._181_._peg_._216 or 1590_._181_._peg_._2369) | -
2',3'-Cyclic AMP 3'-nucleotidohydrolase | H2O + 2',3'-Cyclic AMP → H+ + 3'-AMP | cytosol | 3.1.4.16 | 1590_._181_._peg_._689 | -
2',3'-Cyclic GMP 3'-nucleotidohydrolase | H2O + 2',3'-Cyclic GMP → H+ + Gp | cytosol | 3.1.4.16 | 1590_._181_._peg_._689 | -
ATP:adenosine 5'-phosphotransferase | ATP + Adenosine ⇌ ADP + AMP + H+ | cytosol | 2.7.1.20, 2.7.1.74 | 1590_._181_._peg_._1648 | -
2'-Deoxyguanosine 5'-diphosphate:oxidized-thioredoxin 2'-oxidoreductase | GDP + trdrd → H2O + dGDP + trdox | cytosol | 1.17.4.1 | (1590_._181_._peg_._2249 or 1590_._181_._peg_._990) and (1590_._181_._peg_._2639 or 1590_._181_._peg_._989) and (1590_._181_._peg_._2640 or 1590_._181_._peg_._987 or 1590_._181_._peg_._988) | -
5-Hydroxyisourate amidohydrolase | H2O + 5-Hydroxyisourate → H+ + 5-Hydroxy-2-oxo-4-ureido-2,5-dihydro-1H-imidazole-5-carboxylate | cytosol | 3.5.2.17 | 1590_._181_._peg_._2272 | -
rxn04457 | 5-Hydroxy-2-oxo-4-ureido-2,5-dihydro-1H-imidazole-5-carboxylate → CO2 + (R)-Allantoin | cytosol | - | - | -
2'-Deoxyadenosine 5'-triphosphate:oxydized-thioredoxin 2'-oxidoreductase | ATP + trdrd → H2O + dATP + trdox | cytosol | 1.17.4.2 | 1590_._181_._peg_._3068 | -

Subsystem: Purine metabolism